A KEGG organism pathway
Organism: Brucella melitensis bv. 3 Ether (Prokaryotes > Bacteria > Alphaproteobacteria > Brucella)
Genes are placed on KEGG's reference pathway by orthology. The organism may not use every step.

Genes:
- rpoB (DK62_183): DNA-directed RNA polymerase, beta subunit [K03043; EC 2.7.7.6]
- DK62_184: DNA-directed RNA polymerase, beta'' subunit [K03046; EC 2.7.7.6]
- rpoA (DK62_215): DNA-directed RNA polymerase, alpha subunit [K03040; EC 2.7.7.6]
- rpoZ (DK62_753): DNA-directed RNA polymerase, omega subunit [K03060; EC 2.7.7.6]

The pathway described above: RNA polymerase - Brucella melitensis bv. 3 Ether
KEGG pathway bmee03020
Class: Genetic Information Processing > Transcription
